AGORA2 Staphylococcus epidermidis AU12 03: Inositol phosphate metabolism
Organism: Staphylococcus epidermidis AU12 03
6 reactions and 5 genes.

1. ATP:1D-Myo-Inositol-1, 3, 4, 6-Tetrakisphosphate 5-Phosphotransferase (HMR_6568), EC 2.7.1.140
   ATP + myo-inositol 1,3,4,6-tetrakisphosphate(8-) => ADP + proton + myo-inositol 1,3,4,5,6-pentakisphosphate(10-)  (cytosol)
   Genes: WP_001829786.1 or B440_RS05120
   Rhea 12720; KEGG R03478

2. myo-Inositol-hexakisphosphate 6-phosphohydrolase (MINOHPPH)
   Water + myo-inositol hexakisphosphate(12-) <=> myo-inositol 1,3,4,5,6-pentakisphosphate(10-) + hydrogenphosphate  (cytosol)
   Genes: B440_RS10540

3. Myo-Inositol 1-Phosphatase (MI1PP), EC 3.1.3.25
   Water + 1D-myo-inositol 1-phosphate(2-) => myo-inositol + hydrogenphosphate  (cytosol)
   Genes: B440_RS07760
   Rhea 27673; KEGG R01185; MetaNetX MNXR101570

4. Myo-Inositol 3-Phosphatase (MI3PP), EC 3.1.3.25
   Water + 1D-myo-inositol 3-phosphate(2-) => myo-inositol + hydrogenphosphate  (cytosol)
   Genes: B440_RS07760
   Rhea 30742; KEGG R01187; MetaNetX MNXR101574

5. Myo-Inositol 4-Phosphatase (MI4PP), EC 3.1.3.25
   Water + 1D-myo-inositol 4-phosphate(2-) => myo-inositol + hydrogenphosphate  (cytosol)
   Genes: B440_RS07760
   Rhea 30738; KEGG R01186; MetaNetX MNXR101579

6. ATP:1-phosphatidyl-1D-myo-inositol-4-phosphate 5-phosphotransferase (PMIPPT)
   ATP + 1-phosphatidyl-1D-myo-inositol 4-phosphate(3-) <=> ADP + proton + phosphatidylinositol 4,5-bisphosphate  (cytosol)
   Genes: EQW00_RS06565

Genes: WP_001829786.1, B440_RS05120, B440_RS07760, B440_RS10540, EQW00_RS06565